Spodoptera littoralis pheromone biosynthesis in an organism or community that the file does not name
Subsystem of bin1 (pavan-kumar-s/community_modelling), a genome-scale metabolic model of an organism or community that the file does not name. It holds 35 reactions and 12 genes.

1. 3-Hydroxypropionyl-CoA hydro-lyase, EC 4.2.1.17
   3-Hydroxypropanoyl-CoA <-> H2O + Acrylyl-CoA  (cytosol)
   Genes: (NODE_1_28920_31061 or NODE_32_83796_81610 or NODE_43_4308_6494) and NODE_1_823514_824236

2. myristoyl-CoA:acetylCoA C-myristoyltransferase, EC 2.3.1.16
   Acetyl-CoA + Myristoyl-CoA <-> CoA + 3-Oxopalmitoyl-CoA  (cytosol)
   Genes: NODE_1_27610_28917 or NODE_1_1419717_1420889 or NODE_1_826870_828063 or NODE_1_1290688_1289486 or NODE_2_265083_263920 or NODE_32_81597_80437 or NODE_43_6507_7667

3. (S)-3-Hydroxyhexadecanoyl-CoA:NAD+ oxidoreductase, EC 1.1.1.35
   NAD + (S)-3-Hydroxyhexadecanoyl-CoA <-> H+ + NADH + 3-Oxopalmitoyl-CoA  (cytosol)
   Genes: (NODE_1_28920_31061 or NODE_32_83796_81610 or NODE_43_4308_6494) and NODE_1_825034_826449

4. 3-Hydroxyisopentyl-CoA hydro-lyase, EC 4.2.1.17
   3-Hydroxyisovaleryl-CoA <-> H2O + H+ + Dimethylacryloyl-CoA  (cytosol)
   Genes: (NODE_1_28920_31061 or NODE_32_83796_81610 or NODE_43_4308_6494) and NODE_1_823514_824236

5. (S)-3-Hydroxydodecanoyl-CoA hydro-lyase, EC 4.2.1.17
   (S)-3-Hydroxydodecanoyl-CoA <-> H2O + (2E)-Dodecenoyl-CoA  (cytosol)
   Genes: (NODE_1_28920_31061 or NODE_32_83796_81610 or NODE_43_4308_6494) and NODE_1_823514_824236

6. (2S,3S)-3-Hydroxy-2-methylbutanoyl-CoA hydro-liase, EC 4.2.1.17
   2-methyl-3-hydroxy-butyryl-CoA <-> H2O + Tiglyl-CoA  (cytosol)
   Genes: (NODE_1_28920_31061 or NODE_32_83796_81610 or NODE_43_4308_6494) and NODE_1_823514_824236

7. Enoyl-CoA-hydratase-1, EC 4.2.1.17
   H2O + H+ + Tiglyl-CoA <-> 3-Hydroxy-2-methyl-butyryl-CoA  (cytosol)
   Genes: (NODE_1_28920_31061 or NODE_32_83796_81610 or NODE_43_4308_6494) and NODE_1_823514_824236

8. (S)-3-Hydroxyisobutyryl-CoA hydro-lyase, EC 4.2.1.17
   H2O + Methacrylyl-CoA <-> (S)-3-Hydroxyisobutyryl-CoA  (cytosol)
   Genes: (NODE_1_28920_31061 or NODE_32_83796_81610 or NODE_43_4308_6494) and NODE_1_823514_824236

9. (S)-3-Hydroxyhexadecanoyl-CoA hydro-lyase, EC 4.2.1.17
   (S)-3-Hydroxyhexadecanoyl-CoA <-> H2O + (2E)-Hexadecenoyl-CoA  (cytosol)
   Genes: (NODE_1_28920_31061 or NODE_32_83796_81610 or NODE_43_4308_6494) and NODE_1_823514_824236

10. (S)-3-Hydroxydodecanoyl-CoA:NAD+ oxidoreductase, EC 1.1.1.35
   NAD + (S)-3-Hydroxydodecanoyl-CoA <-> H+ + NADH + 3-Oxododecanoyl-CoA  (cytosol)
   Genes: (NODE_1_28920_31061 or NODE_32_83796_81610 or NODE_43_4308_6494) and NODE_1_825034_826449

11. (S)-Hydroxydecanoyl-CoA:NAD+ oxidoreductase, EC 1.1.1.35
   NAD + (S)-Hydroxydecanoyl-CoA <-> H+ + NADH + 3-Oxodecanoyl-CoA  (cytosol)
   Genes: (NODE_1_28920_31061 or NODE_32_83796_81610 or NODE_43_4308_6494) and NODE_1_825034_826449

12. (S)-Hydroxydecanoyl-CoA hydro-lyase, EC 4.2.1.17
   (S)-Hydroxydecanoyl-CoA <-> H2O + (2E)-Decenoyl-CoA  (cytosol)
   Genes: (NODE_1_28920_31061 or NODE_32_83796_81610 or NODE_43_4308_6494) and NODE_1_823514_824236

13. (S)-Hydroxyoctanoyl-CoA:NAD+ oxidoreductase, EC 1.1.1.35
   NAD + (S)-Hydroxyoctanoyl-CoA <-> H+ + NADH + 3-Oxooctanoyl-CoA  (cytosol)
   Genes: (NODE_1_28920_31061 or NODE_32_83796_81610 or NODE_43_4308_6494) and NODE_1_825034_826449

14. (S)-Hydroxyoctanoyl-CoA hydro-lyase, EC 4.2.1.17
   (S)-Hydroxyoctanoyl-CoA <-> H2O + (2E)-Octenoyl-CoA  (cytosol)
   Genes: (NODE_1_28920_31061 or NODE_32_83796_81610 or NODE_43_4308_6494) and NODE_1_823514_824236

15. (S)-Hydroxyhexanoyl-CoA:NAD+ oxidoreductase, EC 1.1.1.35
   NAD + (S)-Hydroxyhexanoyl-CoA <-> H+ + NADH + 3-Oxohexanoyl-CoA  (cytosol)
   Genes: (NODE_1_28920_31061 or NODE_32_83796_81610 or NODE_43_4308_6494) and NODE_1_825034_826449

16. (S)-Hydroxyhexanoyl-CoA hydro-lyase, EC 4.2.1.17
   (S)-Hydroxyhexanoyl-CoA <-> H2O + (2E)-Hexenoyl-CoA  (cytosol)
   Genes: (NODE_1_28920_31061 or NODE_32_83796_81610 or NODE_43_4308_6494) and NODE_1_823514_824236

17. cis-2-Methyl-5-isopropylhexa-2,5-dienoyl-CoA hydro-lyase, EC 4.2.1.17
   H2O + cis-2-Methyl-5-isopropylhexa-2,5-dienoyl-CoA <-> 3-Hydroxy-2,6-dimethyl-5-methylene-heptanoyl-CoA  (cytosol)
   Genes: (NODE_1_28920_31061 or NODE_32_83796_81610 or NODE_43_4308_6494) and NODE_1_823514_824236

18. trans-2-Methyl-5-isopropylhexa-2,5-dienoyl-CoA hydro-lyase, EC 4.2.1.17
   H2O + trans-2-Methyl-5-isopropylhexa-2,5-dienoyl-CoA <-> 3-Hydroxy-2,6-dimethyl-5-methylene-heptanoyl-CoA  (cytosol)
   Genes: (NODE_1_28920_31061 or NODE_32_83796_81610 or NODE_43_4308_6494) and NODE_1_823514_824236

19. (3S)-3-hydroxyacyl-CoA hydro-lyase, EC 4.2.1.17
   H2O + 5-Carboxy-2-pentenoyl-CoA <-> H+ + (3S)-3-Hydroxyadipyl-CoA  (cytosol)
   Genes: (NODE_1_28920_31061 or NODE_32_83796_81610 or NODE_43_4308_6494) and NODE_1_823514_824236

20. (3S)-3-Hydroxyacyl-CoA:NAD+ oxidoreductase, EC 1.1.1.35
   NAD + (S)-3-Hydroxyacyl-CoA <-> H+ + NADH + 3-Oxoacyl-CoA  (cytosol)
   Genes: (NODE_1_28920_31061 or NODE_32_83796_81610 or NODE_43_4308_6494) and NODE_1_825034_826449

21. (3S)-3-Hydroxyacyl-CoA hydro-lyase, EC 4.2.1.17
   (S)-3-Hydroxyacyl-CoA <-> H2O + trans-2-Enoyl-CoA  (cytosol)
   Genes: (NODE_1_28920_31061 or NODE_32_83796_81610 or NODE_43_4308_6494) and NODE_1_823514_824236

22. (3R)-3-Hydroxyacyl-CoA hydro-lyase, EC 4.2.1.17
   (R)-3-Hydroxyacyl-CoA <-> H2O + cis-2,3-Dehydroacyl-CoA  (cytosol)
   Genes: (NODE_1_28920_31061 or NODE_32_83796_81610 or NODE_43_4308_6494) and NODE_1_823514_824236

23. (S)-3-Hydroxytetradecanoyl-CoA:NAD+ oxidoreductase, EC 1.1.1.35
   H+ + NADH + 3-Oxotetradecanoyl-CoA -> NAD + (S)-3-Hydroxytetradecanoyl-CoA  (cytosol)
   Genes: (NODE_1_28920_31061 or NODE_32_83796_81610 or NODE_43_4308_6494) and NODE_1_825034_826449

24. (S)-3-Hydroxytetradecanoyl-CoA hydro-lyase, EC 4.2.1.17
   (S)-3-Hydroxytetradecanoyl-CoA <-> H2O + (2E)-Tetradecenoyl-CoA  (cytosol)
   Genes: (NODE_1_28920_31061 or NODE_32_83796_81610 or NODE_43_4308_6494) and NODE_1_823514_824236

25. rxn07679, EC 4.2.1.17
   3-Hydroxy-OPC8-CoA <-> H2O + trans-2-Enoyl-OPC8-CoA  (cytosol)
   Genes: (NODE_1_28920_31061 or NODE_32_83796_81610 or NODE_43_4308_6494) and NODE_1_823514_824236

26. rxn07680, EC 1.1.1.35
   NAD + 3-Hydroxy-OPC8-CoA <-> H+ + NADH + 3-Oxo-OPC8-CoA  (cytosol)
   Genes: (NODE_1_28920_31061 or NODE_32_83796_81610 or NODE_43_4308_6494) and NODE_1_825034_826449

27. rxn07683, EC 4.2.1.17
   3-Hydroxy-OPC6-CoA <-> H2O + trans-2-Enoyl-OPC6-CoA  (cytosol)
   Genes: (NODE_1_28920_31061 or NODE_32_83796_81610 or NODE_43_4308_6494) and NODE_1_823514_824236

28. rxn07684, EC 1.1.1.35
   NAD + 3-Hydroxy-OPC6-CoA <-> H+ + NADH + 3-Oxo-OPC6-CoA  (cytosol)
   Genes: (NODE_1_28920_31061 or NODE_32_83796_81610 or NODE_43_4308_6494) and NODE_1_825034_826449

29. rxn07687, EC 4.2.1.17
   3-Hydroxy-OPC4-CoA <-> H2O + trans-2-Enoyl-OPC4-CoA  (cytosol)
   Genes: (NODE_1_28920_31061 or NODE_32_83796_81610 or NODE_43_4308_6494) and NODE_1_823514_824236

30. rxn07688, EC 1.1.1.35
   NAD + 3-Hydroxy-OPC4-CoA <-> H+ + NADH + 3-Oxo-OPC4-CoA  (cytosol)
   Genes: (NODE_1_28920_31061 or NODE_32_83796_81610 or NODE_43_4308_6494) and NODE_1_825034_826449

31. rxn07726, EC 1.1.1.35, 1.1.1.211
   NAD + (6Z,9Z,12Z,15Z,18Z,21Z)-3-Hydroxytetracosahexa-6,9,12,15,18,21- enoyl-CoA <-> H+ + NADH + (6Z,9Z,12Z,15Z,18Z,21Z)-3-Oxotetracosahexa-6,9,12,15,18,21-enoyl-CoA  (cytosol)
   Genes: NODE_1_28920_31061 or NODE_32_83796_81610 or NODE_43_4308_6494

32. rxn07742, EC 1.1.1.35, 1.1.1.211
   NAD + (6Z,9Z,12Z,15Z,18Z)-3-Hydroxytetracosapenta-6,9,12,15,18-enoyl-CoA <-> H+ + NADH + (6Z,9Z,12Z,15Z,18Z)-3-Oxotetracosapenta-6,9,12,15,18-enoyl-CoA  (cytosol)
   Genes: NODE_1_28920_31061 or NODE_32_83796_81610 or NODE_43_4308_6494

33. 3-hydroxy-5-methylhex-4-enoyl-CoA hydro-lyase, EC 4.2.1.17
   H2O + (2E)-5-Methylhexa-2,4-dienoyl-CoA <-> 3-Hydroxy-5-methylhex-4-enoyl-CoA  (cytosol)
   Genes: (NODE_1_28920_31061 or NODE_32_83796_81610 or NODE_43_4308_6494) and NODE_1_823514_824236

34. 3-hydroxyacyl-CoA dehydratase (3-hydroxyoctadecanoyl-CoA), EC 4.2.1.17
   (S)-3-Hydroxyoctadecanoyl-CoA <-> H2O + (2E)-Octadecenoyl-CoA  (cytosol)
   Genes: (NODE_1_28920_31061 or NODE_32_83796_81610 or NODE_43_4308_6494) and NODE_1_823514_824236

35. Enoyl-CoA hydratase, EC 4.2.1.17
   H2O + H+ + Methacrylyl-CoA <-> 3-Hydroxyisobutyryl-CoA  (cytosol)
   Genes: (NODE_1_28920_31061 or NODE_32_83796_81610 or NODE_43_4308_6494) and NODE_1_823514_824236